Gut microbiome atlas model msp_1639: Ascorbate and aldarate metabolism
Organism: Desulfovibrio sp. An276 (metagenomic species pangenome msp_1639)
3 reactions.
The model file names no subsystems; reactions are grouped by the subsystem or pathway that their identifiers have in BiGG, VMH, KEGG or MetaCyc, so a group may be only a fragment of its pathway.

1. 5-Dehydro-4-deoxy-D-glucarate tartronate-semialdehyde-lyase, EC 4.1.2.20
   5-Dehydro-4-deoxy-D-glucarate ⇌ Pyruvate + Tartronate semialdehyde  (cytosol)

2. rxn02346, EC 4.1.2.20
   Pyruvate + Tartronate semialdehyde ⇌ 2-Dehydro-3-deoxy-D-glucarate  (cytosol)

3. rxn07489, EC 3.1.3.-
   H2O + L-Galactose 1-phosphate → Phosphate + H+ + L-Galactose  (cytosol)